Nucleotide Metabolism in Butyrivibrio proteoclasticus P6B7
Subsystem of EMBL GEMs Butyrivibrio proteoclasticus P6B7, a genome-scale metabolic model of Butyrivibrio proteoclasticus P6B7. It holds 3 reactions and 3 genes.
The model file names no subsystems; reactions are grouped by the subsystem or pathway that their identifiers have in BiGG, VMH, KEGG or MetaCyc, so a group may be only a fragment of its pathway.

1. Adenylate kinase (Inorganic triphosphate) (ADK2), EC 2.7.4.3
   AMP + Inorganic triphosphate <-> ADP + Diphosphate  (cytosol)
   Genes: WP_026652517.1

2. CTP synthase  NH3 (CTPS1), EC 6.3.4.2
   ATP + Ammonium + UTP -> ADP + CTP + 2 H+ + Phosphate  (cytosol)
   Genes: WP_026652665.1

3. 5-Methylcytosine aminohydrolase (MCSNAH), EC 3.5.4.1
   H+ + H2O + 5-Methylcytosine <-> Ammonium + Thymine  (cytosol)
   Genes: WP_081779844.1